Pentose phosphate pathway in Acholeplasma modicum ATCC 29102
Subsystem of EMBL GEMs Acholeplasma modicum ATCC 29102, a genome-scale metabolic model of Acholeplasma modicum ATCC 29102. It holds 11 reactions and 8 genes.
The model file names no subsystems; reactions are grouped by the subsystem or pathway that their identifiers have in BiGG, VMH, KEGG or MetaCyc, so a group may be only a fragment of its pathway.

1. Glucose 6-phosphate dehydrogenase (G6PDH2r), EC 1.1.1.49
   D-Glucose 6-phosphate + NADP+ ⇌ 6-phospho-D-glucono-1,5-lactone + H+ + NADPH  (cytosol)
   Genes: WP_026391703.1

2. 6-phosphogluconolactonase (PGL), EC 3.1.1.31
   6-phospho-D-glucono-1,5-lactone + H2O → 6-Phospho-D-gluconate + H+  (cytosol)
   Genes: WP_026391706.1

3. Phosphogluconate dehydrogenase (GND), EC 1.1.1.44
   6-Phospho-D-gluconate + NADP+ → CO2 + NADPH + D-Ribulose 5-phosphate  (cytosol)
   Genes: WP_035345464.1

4. Ribulose 5-phosphate 3-epimerase (RPE), EC 5.1.3.1
   D-Ribulose 5-phosphate ⇌ D-Xylulose 5-phosphate  (cytosol)
   Genes: WP_026391226.1

5. Transketolase (TKT1), EC 2.2.1.1
   Alpha-D-Ribose 5-phosphate + D-Xylulose 5-phosphate ⇌ Glyceraldehyde 3-phosphate + Sedoheptulose 7-phosphate  (cytosol)
   Genes: WP_026392032.1

6. Transketolase (TKT2), EC 2.2.1.1
   D-Erythrose 4-phosphate + D-Xylulose 5-phosphate ⇌ D-Fructose 6-phosphate + Glyceraldehyde 3-phosphate  (cytosol)
   Genes: WP_026392032.1

7. Phosphofructokinase (s7p) (PFK_3), EC 2.7.1.11
   ATP + Sedoheptulose 7-phosphate → ADP + H+ + Sedoheptulose 1,7-bisphosphate  (cytosol)
   Genes: WP_026391682.1

8. Sedoheptulose 1,7-bisphosphate D-glyceraldehyde-3-phosphate-lyase (FBA3), EC 4.1.2.13
   Sedoheptulose 1,7-bisphosphate ⇌ Dihydroxyacetone phosphate + D-Erythrose 4-phosphate  (cytosol)

9. Ribose-5-phosphate isomerase (RPI), EC 5.3.1.6
   Alpha-D-Ribose 5-phosphate ⇌ D-Ribulose 5-phosphate  (cytosol)
   Genes: WP_026391522.1

10. Glucose 6 phosphate isomerase (G6PI), EC 5.3.1.9
   D-Glucose 6-phosphate ⇌ Beta D glucose 6 phosphate  (cytosol)
   Genes: WP_035345089.1

11. Beta-D-Glucose-6-phosphate NADP+ 1-oxoreductase (G6PBDH), EC 1.1.1.49
   NADP+ + Beta D glucose 6 phosphate → 6-phospho-D-glucono-1,5-lactone + H+ + NADPH  (cytosol)
   Genes: WP_026391703.1

Genes: WP_026391703.1, WP_035345089.1, WP_035345464.1, WP_026391682.1, WP_026391706.1, WP_026391226.1, WP_026391522.1, WP_026392032.1